Cardiolipin Biosynthesis CL(i-13:0/a-15:0/19:0/a-21:0) (SMP0417059)

Organism: Mus musculus
Category: Metabolite Pathway / Metabolic

Summary:
Cardiolipin (CL) is an important component of the inner mitochondrial membrane where it constitutes about 20% of the total lipid composition. It is essential for the optimal function of numerous enzymes that are involved in mitochondrial energy metabolism (Wikipedia). Cardiolipin biosynthesis occurs mainly in the mitochondria, but there also exists an alternative synthesis route for CDP-diacylglycerol that takes place in the endoplasmic reticulum. This second route may supplement this pathway. All membrane-localized enzymes are coloured dark green in the image. First, dihydroxyacetone phosphate (or glycerone phosphate) from glycolysis is used by the cytosolic enzyme glycerol-3-phosphate dehydrogenase [NAD(+)] to synthesize sn-glycerol 3-phosphate. Second, the mitochondrial outer membrane enzyme glycerol-3-phosphate acyltransferase esterifies an acyl-group to the sn-1 position of sn-glycerol 3-phosphate to form 1-acyl-sn-glycerol 3-phosphate (lysophosphatidic acid or LPA). Third, the enzyme 1-acyl-sn-glycerol-3-phosphate acyltransferase converts LPA into phosphatidic acid (PA or 1,2-diacyl-sn-glycerol 3-phosphate) by esterifying an acyl-group to the sn-2 position of the glycerol backbone. PA is then transferred to the inner mitochondrial membrane to continue cardiolipin synthesis. Fourth, magnesium-dependent phosphatidate cytidylyltransferase catalyzes the conversion of PA into CDP-diacylglycerol. Fifth, CDP-diacylglycerol--glycerol-3-phosphate 3-phosphatidyltransferase synthesizes phosphatidylglycerophosphate (PGP). Sixth, phosphatidylglycerophosphatase and protein-tyrosine phosphatase dephosphorylates PGP to form phosphatidylglycerol (PG). Last, cardiolipin synthase catalyzes the synthesis of cardiolipin by transferring a phosphatidyl group from a second CDP-diacylglycerol to PG. It requires a divalent metal cation cofactor.

References:
PMID 3027100, PMID 3755721, PMID 3015943, PMID 1721057, PMID 16682971, PMID 16141072